Alanine and aspartate metabolism in Klebsiella pneumoniae UHKPC57
Subsystem of AGORA2 Klebsiella pneumoniae UHKPC57, a genome-scale metabolic model of Klebsiella pneumoniae UHKPC57, version 2.01. It holds 14 reactions and 29 genes.
Reactions are grouped by the subsystem they have in other AGORA2 strains.

- L-alanine + glyoxylate -> Glycine + Pyruvate in the cytoplasm. Alanine glyoxylate aminotransferase (irreversible) (EC 2.6.1.44), encoded by HK60_RS00620 and HK60_RS00620.
- L-alanine <-> D-alanine in the cytoplasm. Alanine Racemase (EC 5.1.1.1), encoded by 1284817.3.789.peg or 1284817.3.3987.peg.
- 2 D-alanine + ATP -> ADP + D-Alanyl-D-alanine + H+ + phosphate in the cytoplasm. D-alanine--D-alanine ligase (EC 6.3.2.4), no gene assigned.
- D-alanine + FAD + H2O -> FADH2 + Ammonium + Pyruvate in the cytoplasm. D-Amino acid dehydrogenase (EC 1.4.99.1), encoded by HK60_RS10755 or HK60_RS22370 or WP_004175465.1.
- N-acetyl-L-aspartate(2-) + H2O -> Acetate + L-aspartate in the cytoplasm. N-Acetyl-L-Aspartate Amidohydrolase (EC 3.5.1.15), encoded by WP_002898927.1 or HK60_RS18385.
- L-aspartate + ATP + L-citrulline -> AMP + N(omega)-(L-Arginino)succinate + H+ + Diphosphate in the cytoplasm. Argininosuccinate Synthase (EC 6.3.4.5), encoded by 1284817.3.2311_23.peg.
- N(omega)-(L-Arginino)succinate <-> L-arginine + Fumarate in the cytoplasm. Argininosuccinate Lyase (EC 4.3.2.1), encoded by 1284817.3.1618_26.peg or 1284817.3.1735_25.peg.
- L-aspartate + ATP + L-glutamine + H2O -> AMP + L-asparagine + L-glutamate + H+ + Diphosphate in the cytoplasm. Asparagine Synthase (Glutamine-Hydrolysing) (EC 6.3.5.4), encoded by 1284817.3.1118_11.peg.
- L-aspartate + ATP + Ammonium <-> ADP + L-asparagine + H+ + phosphate in the cytoplasm. L Aspartate ammonia ligase ADP forming, encoded by HK60_RS12945.
- L-asparagine + H+ + Hydroxylamine <-> L-Aspartylhydroxamate + Ammonium in the cytoplasm. L-Asparagine:hydroxylamine gamma-aspartyltransferase, encoded by WP_002894943.1 or WP_004178865.1.
- L-asparagine + H2O -> L-aspartate + Ammonium in the cytoplasm. L-Asparagine Amidohydrolase / Cyanoamino Acid Metabolism / Nitrogen Metabolism Ec:3.5.1.1 Ec:3.5.1.38, encoded by 1284817.3.1628_16.peg or 1284817.3.1708_15.peg.
- L-aspartate + ATP + Ammonium -> AMP + L-asparagine + H+ + Diphosphate in the cytoplasm. asparagine synthetase (EC 6.3.1.1), encoded by 1284817.3.3339.peg.
- L-aspartate -> Fumarate + Ammonium in the cytoplasm. L-aspartase (EC 4.3.1.1), encoded by WP_004177762.1 or HK60_RS08080.
- 2-Oxoglutarate + L-aspartate <-> L-glutamate + Oxaloacetate in the cytoplasm. Aspartate Transaminase (EC 2.6.1.1), encoded by 1284817.3.1219.peg or 1284817.3.1460.peg or 1284817.3.1966.peg or 1284817.3.1967.peg or 1284817.3.1988.peg or 1284817.3.2007.peg or 1284817.3.2284.peg or 1284817.3.3612.peg or 1284817.3.4163.peg.